Bl_obeum_A2162 (cumbof/muODE): (S)-propane-1,2-diol degradation
Organism: an organism or community that the file does not name
6 reactions and 2 genes.

- ATP + Acetate <-> ADP + Acetylphosphate in the cytosol. ATP:acetate phosphotransferase (EC 2.7.2.1), encoded by NZ_DS483516_1_96.
- Phosphate + Propionyl-CoA <-> CoA + Propionyl phosphate in the cytosol. propanoyl-CoA:phosphate propanoyltransferase (EC 2.3.1.222), encoded by NZ_DS483517_1_49.
- ATP + Propionate <-> ADP + Propionyl phosphate in the cytosol. ATP:propanoate phosphotransferase (EC 2.7.2.15, 2.7.2.1), encoded by NZ_DS483516_1_96.
- NAD + Glycerol <-> H+ + NADH + D-Glyceraldehyde in the cytosol. Glycerol:NAD+ oxidoreductase (EC 1.1.1.21), no gene assigned.
- ATP + Butyrate <-> ADP + Butanoylphosphate in the cytosol. ATP:butanoate 1-phosphotransferase (EC 2.7.2.7, 2.7.2.1, 2.7.2.15, 2.7.2.14), no gene assigned.
- H+ + ATP + Isobutyrate <-> ADP + 2-Methylpropionyl phosphate in the cytosol. ATP:branched-chain-fatty-acid 1-phosphotransferase (EC 2.7.2.7, 2.7.2.1, 2.7.2.15, 2.7.2.14), no gene assigned.

Genes: NZ_DS483516_1_96, NZ_DS483517_1_49